KBase model GCF_000347695.1: Transport
Organism: Bifidobacterium thermophilum RBL67
47 reactions and 34 genes.
The model file names no subsystems; reactions are grouped by the subsystem or pathway that their identifiers have in BiGG, VMH, KEGG or MetaCyc, so a group may be only a fragment of its pathway.

reaction | equation | compartment | EC | gene rule | PMID
L-methionine R-oxide transport via ABC system | H2O [cytosol] + ATP [cytosol] + L-methionine R-oxide [extracellular space] => ADP [cytosol] + Phosphate [cytosol] + H+ [cytosol] + L-methionine R-oxide [cytosol] | several | - | D805_RS06050 and D805_RS03395 and D805_RS02315 and D805_RS06040 and D805_RS03405 and D805_RS02310 | -
Lead (Pb+2) ABC transporter | H2O [cytosol] + ATP [cytosol] + Pb [cytosol] => ADP [cytosol] + Phosphate [cytosol] + H+ [cytosol] + Pb [extracellular space] | several | - | D805_RS08865 and D805_RS07430 | -
oligopeptide-transporting ATPase | H2O [cytosol] + ATP [cytosol] + L-alanylglycine [extracellular space] => ADP [cytosol] + Phosphate [cytosol] + H+ [cytosol] + L-alanylglycine [cytosol] | several | 3.6.3.23, 3.A.1.5.- | (D805_RS00270 and D805_RS06510 and D805_RS05680) or D805_RS02910 or (D805_RS03525 and D805_RS03060 and D805_RS07340) or (D805_RS06515 and D805_RS00315) | -
Dipeptide transport via ABC system (ala-thr) | H2O [cytosol] + ATP [cytosol] + ala-L-Thr-L [extracellular space] => ADP [cytosol] + Phosphate [cytosol] + H+ [cytosol] + ala-L-Thr-L [cytosol] | several | 3.A.1.5.- | (D805_RS00270 and D805_RS06510 and D805_RS05680) or D805_RS02910 or (D805_RS03525 and D805_RS03060 and D805_RS07340) or (D805_RS06515 and D805_RS00315) | -
Dipeptide transport via ABC system (ala-glu) | H2O [cytosol] + ATP [cytosol] + ala-L-glu-L [extracellular space] => ADP [cytosol] + Phosphate [cytosol] + H+ [cytosol] + ala-L-glu-L [cytosol] | several | 3.A.1.5.- | (D805_RS00270 and D805_RS06510 and D805_RS05680) or D805_RS02910 or (D805_RS03525 and D805_RS03060 and D805_RS07340) or (D805_RS06515 and D805_RS00315) | -
salicin transport via PEP:Pyr PTS | Phosphoenolpyruvate [cytosol] + Salicin [extracellular space] <=> Pyruvate [cytosol] + Salicin-6P [cytosol] | several | - | D805_RS01135 and D805_RS06390 | -
Branched chain amino acid:H+ symporter (Leucine) | H+ [extracellular space] + L-Leucine [extracellular space] <=> H+ [cytosol] + L-Leucine [cytosol] | several | - | D805_RS05045 | -
oligopeptide-transporting ATPase | H2O [cytosol] + ATP [cytosol] + Cys-Gly [extracellular space] => ADP [cytosol] + Phosphate [cytosol] + H+ [cytosol] + Cys-Gly [cytosol] | several | 3.6.3.23, 3.A.1.5.- | (D805_RS00270 and D805_RS06510 and D805_RS05680) or D805_RS02910 or (D805_RS03525 and D805_RS03060 and D805_RS07340) or (D805_RS06515 and D805_RS00315) | -
Ammonia transport via diffusion | NH3 [extracellular space] <=> NH3 [cytosol] | several | - | D805_RS00905 and D805_RS00910 | -
oligopeptide-transporting ATPase | H2O [cytosol] + ATP [cytosol] + Gly-Met [extracellular space] => ADP [cytosol] + Phosphate [cytosol] + H+ [cytosol] + Gly-Met [cytosol] | several | 3.6.3.23, 3.A.1.5.- | (D805_RS00270 and D805_RS06510 and D805_RS05680) or D805_RS02910 or (D805_RS03525 and D805_RS03060 and D805_RS07340) or (D805_RS06515 and D805_RS00315) | -
oligopeptide-transporting ATPase | H2O [cytosol] + ATP [cytosol] + ala-L-asp-L [extracellular space] => ADP [cytosol] + Phosphate [cytosol] + H+ [cytosol] + ala-L-asp-L [cytosol] | several | 3.6.3.23, 3.A.1.5.- | (D805_RS00270 and D805_RS06510 and D805_RS05680) or D805_RS02910 or (D805_RS03525 and D805_RS03060 and D805_RS07340) or (D805_RS06515 and D805_RS00315) | -
Branched chain amino acid:H+ symporter (Isoleucine) | H+ [extracellular space] + L-Isoleucine [extracellular space] <=> H+ [cytosol] + L-Isoleucine [cytosol] | several | - | D805_RS05045 | -
Gly-Phe ABC transporters | H2O [cytosol] + ATP [cytosol] + Gly-Phe [extracellular space] => ADP [cytosol] + Phosphate [cytosol] + H+ [cytosol] + Gly-Phe [cytosol] | several | 3.A.1.5.- | (D805_RS00270 and D805_RS06510 and D805_RS05680) or D805_RS02910 or (D805_RS03525 and D805_RS03060 and D805_RS07340) or (D805_RS06515 and D805_RS00315) | -
Gly-Cys ABC transporters | H2O [cytosol] + ATP [cytosol] + Gly-Cys [extracellular space] => ADP [cytosol] + Phosphate [cytosol] + H+ [cytosol] + Gly-Cys [cytosol] | several | 3.A.1.5.- | (D805_RS00270 and D805_RS06510 and D805_RS05680) or D805_RS02910 or (D805_RS03525 and D805_RS03060 and D805_RS07340) or (D805_RS06515 and D805_RS00315) | -
Xanthine ion-coupled transport | H+ [extracellular space] + XAN [extracellular space] <=> H+ [cytosol] + XAN [cytosol] | several | 2.A.40.-.- | D805_RS04285 | -
oligopeptide-transporting ATPase | H2O [cytosol] + ATP [cytosol] + Gly-Gln [extracellular space] => ADP [cytosol] + Phosphate [cytosol] + H+ [cytosol] + Gly-Gln [cytosol] | several | 3.6.3.23, 3.A.1.5.- | (D805_RS00270 and D805_RS06510 and D805_RS05680) or D805_RS02910 or (D805_RS03525 and D805_RS03060 and D805_RS07340) or (D805_RS06515 and D805_RS00315) | -
riboflavin transport in via proton symport | H+ [extracellular space] + Riboflavin [extracellular space] <=> H+ [cytosol] + Riboflavin [cytosol] | several | - | D805_RS08390 | -
ZN2t4 | Zn2+ [cytosol] + H+ [extracellular space] + K+ [extracellular space] <=> Zn2+ [extracellular space] + H+ [cytosol] + K+ [cytosol] | several | - | D805_RS02675 | -
L-tryptophan transport in via proton symport | L-Tryptophan [extracellular space] + H+ [extracellular space] <=> L-Tryptophan [cytosol] + H+ [cytosol] | several | 2.A.3.1.- | D805_RS00570 | -
Gly-Try ABC transporters | H2O [cytosol] + ATP [cytosol] + Gly-Tyr [extracellular space] => ADP [cytosol] + Phosphate [cytosol] + H+ [cytosol] + Gly-Tyr [cytosol] | several | 3.A.1.5.- | (D805_RS00270 and D805_RS06510 and D805_RS05680) or D805_RS02910 or (D805_RS03525 and D805_RS03060 and D805_RS07340) or (D805_RS06515 and D805_RS00315) | -
Proton sodium antiport | H+ [cytosol] + Na+ [extracellular space] <=> H+ [extracellular space] + Na+ [cytosol] | several | - | D805_RS03470 or D805_RS08525 or D805_RS08525 | -
cobalt transport in/out via permease (no H+) | Co2+ [cytosol] <=> Co2+ [extracellular space] | several | - | D805_RS08065 | -
L-methionine S-oxide transport via ABC system | H2O [cytosol] + ATP [cytosol] + L-Methionine S-oxide [extracellular space] => ADP [cytosol] + Phosphate [cytosol] + H+ [cytosol] + L-Methionine S-oxide [cytosol] | several | - | D805_RS06050 and D805_RS03395 and D805_RS02315 and D805_RS06040 and D805_RS03405 and D805_RS02310 | -
chlorideion transport out via diffusion | Cl- [cytosol] <=> Cl- [extracellular space] | several | - | D805_RS00515 and D805_RS00470 | -
oligopeptide-transporting ATPase | H2O [cytosol] + ATP [cytosol] + Ala-Leu [extracellular space] => ADP [cytosol] + Phosphate [cytosol] + H+ [cytosol] + Ala-Leu [cytosol] | several | 3.6.3.23, 3.A.1.5.- | (D805_RS00270 and D805_RS06510 and D805_RS05680) or D805_RS02910 or (D805_RS03525 and D805_RS03060 and D805_RS07340) or (D805_RS06515 and D805_RS00315) | -
nitrate-transporting ATPase | H2O [cytosol] + ATP [cytosol] + Nitrate [extracellular space] => ADP [cytosol] + Phosphate [cytosol] + H+ [cytosol] + Nitrate [cytosol] | several | 3.6.3.26, 7.3.2.e | D805_RS02285 | -
cadminum transport out via antiport | H+ [extracellular space] + K+ [extracellular space] + Cd2+ [cytosol] <=> H+ [cytosol] + K+ [cytosol] + Cd2+ [extracellular space] | several | - | D805_RS02675 | -
oligopeptide-transporting ATPase | H2O [cytosol] + ATP [cytosol] + gly-asp-L [extracellular space] => ADP [cytosol] + Phosphate [cytosol] + H+ [cytosol] + gly-asp-L [cytosol] | several | 3.6.3.23 | (D805_RS00270 and D805_RS06510 and D805_RS05680) or D805_RS02910 or (D805_RS03525 and D805_RS03060 and D805_RS07340) or (D805_RS06515 and D805_RS00315) | -
Hypoxanthine ion-coupled transport | H+ [extracellular space] + HYXN [extracellular space] <=> H+ [cytosol] + HYXN [cytosol] | several | - | D805_RS06910 | -
Dipeptide transport via ABC system (gly-pro-L) | H2O [cytosol] + ATP [cytosol] + gly-pro-L [extracellular space] => ADP [cytosol] + Phosphate [cytosol] + H+ [cytosol] + gly-pro-L [cytosol] | several | 3.A.1.5.- | (D805_RS00270 and D805_RS06510 and D805_RS05680) or D805_RS02910 or (D805_RS03525 and D805_RS03060 and D805_RS07340) or (D805_RS06515 and D805_RS00315) | -
Gly-Leu ABC transporters | H2O [cytosol] + ATP [cytosol] + Gly-Leu [extracellular space] => ADP [cytosol] + Phosphate [cytosol] + H+ [cytosol] + Gly-Leu [cytosol] | several | 3.A.1.5.- | (D805_RS00270 and D805_RS06510 and D805_RS05680) or D805_RS02910 or (D805_RS03525 and D805_RS03060 and D805_RS07340) or (D805_RS06515 and D805_RS00315) | -
TYRt6 | H+ [extracellular space] + L-Tyrosine [extracellular space] <=> H+ [cytosol] + L-Tyrosine [cytosol] | several | 2.A.3.1.- | D805_RS00570 | -
Biotin ABC transporter | H2O [cytosol] + ATP [cytosol] + BIOT [extracellular space] => ADP [cytosol] + Phosphate [cytosol] + H+ [cytosol] + BIOT [cytosol] | several | - | D805_RS07065 | -
O2 transport via diffusion | O2 [extracellular space] <=> O2 [cytosol] | several | - | - | -
Dipeptide transport via ABC system (gly-glu) | H2O [cytosol] + ATP [cytosol] + gly-glu-L [extracellular space] => ADP [cytosol] + Phosphate [cytosol] + H+ [cytosol] + gly-glu-L [cytosol] | several | - | (D805_RS00270 and D805_RS06510 and D805_RS05680) or D805_RS02910 or (D805_RS03525 and D805_RS03060 and D805_RS07340) or (D805_RS06515 and D805_RS00315) | -
L-valine transport in via proton symport | H+ [extracellular space] + L-Valine [extracellular space] <=> H+ [cytosol] + L-Valine [cytosol] | several | - | D805_RS05045 | -
oligopeptide-transporting ATPase | H2O [cytosol] + ATP [cytosol] + Ala-Gln [extracellular space] => ADP [cytosol] + Phosphate [cytosol] + H+ [cytosol] + Ala-Gln [cytosol] | several | 3.6.3.23, 3.A.1.5.- | (D805_RS00270 and D805_RS06510 and D805_RS05680) or D805_RS02910 or (D805_RS03525 and D805_RS03060 and D805_RS07340) or (D805_RS06515 and D805_RS00315) | -
Dipeptide transport via ABC system (met-ala) | H2O [cytosol] + ATP [cytosol] + met-L-ala-L [extracellular space] => ADP [cytosol] + Phosphate [cytosol] + H+ [cytosol] + met-L-ala-L [cytosol] | several | 3.A.1.5.- | (D805_RS00270 and D805_RS06510 and D805_RS05680) or D805_RS02910 or (D805_RS03525 and D805_RS03060 and D805_RS07340) or (D805_RS06515 and D805_RS00315) | -
Dipeptide transport via ABC system (gly-asn) | H2O [cytosol] + ATP [cytosol] + gly-asn-L [extracellular space] => ADP [cytosol] + Phosphate [cytosol] + H+ [cytosol] + gly-asn-L [cytosol] | several | 3.A.1.5.- | (D805_RS00270 and D805_RS06510 and D805_RS05680) or D805_RS02910 or (D805_RS03525 and D805_RS03060 and D805_RS07340) or (D805_RS06515 and D805_RS00315) | -
oligopeptide-transporting ATPase | H2O [cytosol] + ATP [cytosol] + Ala-His [extracellular space] => ADP [cytosol] + Phosphate [cytosol] + H+ [cytosol] + Ala-His [cytosol] | several | 3.6.3.23, 3.A.1.5.- | (D805_RS00270 and D805_RS06510 and D805_RS05680) or D805_RS02910 or (D805_RS03525 and D805_RS03060 and D805_RS07340) or (D805_RS06515 and D805_RS00315) | -
PHEt6 | L-Phenylalanine [extracellular space] + H+ [extracellular space] <=> L-Phenylalanine [cytosol] + H+ [cytosol] | several | 2.A.3.1.- | D805_RS00570 | -
CO2 transporter via diffusion | CO2 [extracellular space] <=> CO2 [cytosol] | several | - | - | -
transport of 4-hydroxybenzyl alcohol [extraorganism-cytosol](passive) | 4-Hydroxy-benzylalcohol [cytosol] => 4-Hydroxy-benzylalcohol [extracellular space] | several | - | - | -
Copper transport via ABC system | H2O [cytosol] + ATP [cytosol] + Cu2+ [extracellular space] => ADP [cytosol] + Phosphate [cytosol] + Cu2+ [cytosol] + H+ [cytosol] | several | - | D805_RS08865 and D805_RS07430 | -
Copper-transporting ATPase | H2O [cytosol] + ATP [cytosol] + Cu2+ [cytosol] => ADP [cytosol] + Phosphate [cytosol] + Cu2+ [extracellular space] + H+ [cytosol] | several | 3.6.3.-, 3.6.3.4, 3.A.3.-.- | D805_RS08865 and D805_RS07430 | -
Mg2+-importing ATPase | H2O [cytosol] + ATP [cytosol] + Mg [extracellular space] => ADP [cytosol] + Phosphate [cytosol] + H+ [cytosol] + Mg [cytosol] | several | 3.6.3.2, 7.2.2.m | - | -
magnesium transport in/out via permease (no H+) | Mg [cytosol] <=> Mg [extracellular space] | several | 1.A.35.-.- | D805_RS08065 | -

Genes: D805_RS06050, D805_RS03395, D805_RS02315, D805_RS06040, D805_RS03405, D805_RS02310, D805_RS08865, D805_RS07430, D805_RS00270, D805_RS06510, D805_RS05680, D805_RS02910, D805_RS03525, D805_RS03060, D805_RS07340, D805_RS06515, D805_RS00315, D805_RS01135, D805_RS06390, D805_RS05045, D805_RS00905, D805_RS00910, D805_RS04285, D805_RS08390, D805_RS02675, D805_RS00570, D805_RS03470, D805_RS08525, D805_RS08065, D805_RS00515, D805_RS00470, D805_RS02285, D805_RS06910, D805_RS07065